Path2Models BMID000000142390: Nicotinate and nicotinamide metabolism
Organism: Escherichia coli str. K-12 substr. MDS42
19 reactions and 17 genes.
The model assigns no subsystems; reactions are grouped by the KEGG pathway of their KEGG reaction, so a group may be only a fragment of its pathway. Arrows are two-way because the pipeline did not curate directions.

- H(+) + hydrogen peroxide + Iminoaspartate <-> dioxygen + L-aspartate(1-) in the intracellular. L-aspartate:oxygen oxidoreductase (EC 1.4.3.16), encoded by ECMDS42_2119. KEGG R00481.
- H(+) + H(+) + Iminoaspartate + NADPH <-> L-aspartate(1-) + NADP(+) in the intracellular. L-aspartate:NADP+ oxidoreductase (deaminating) (EC 1.4.1.21), encoded by ECMDS42_2119. KEGG R07407.
- H(+) + H(+) + NADH(2-) + Iminoaspartate <-> L-aspartate(1-) + NAD(+) in the intracellular. L-aspartate:NAD+ oxidoreductase (deaminating) (EC 1.4.1.21), encoded by ECMDS42_2119. KEGG R07410.
- H(+) + diphosphate(3-) + AMP + NAD(+) <-> NH4(+) + ATP + deamido-NAD(2-) in the intracellular. deamido-NAD+:ammonia ligase (AMP-forming) (EC 6.3.1.5, 6.3.5.1), encoded by ECMDS42_1415. KEGG R00189.
- H2O + deamido-NAD(2-) <-> 2 H(+) + AMP + nicotinate beta-D-ribonucleotide in the intracellular. Deamino-NAD+ nucleotidohydrolase (EC 3.6.1.22, 3.6.1.9), encoded by ECMDS42_3434. KEGG R03004.
- 2 H(+) + 5-phosphoribosyl diphosphate + quinolinate(2-) <-> diphosphate(3-) + CO(2) + nicotinate beta-D-ribonucleotide in the intracellular. Nicotinate-nucleotide:pyrophosphate phosphoribosyltransferase (carboxylating) (EC 2.4.2.19), encoded by ECMDS42_0100. KEGG R03348.
- nicotinate beta-D-ribonucleotide + H2O <-> beta-D-ribosylnicotinate + phosphate in the intracellular. Nicotinate D-ribonucleotide phosphohydrolase (EC 3.1.3.5), encoded by ECMDS42_0379 or ECMDS42_1862 or ECMDS42_2249 or ECMDS42_3730. KEGG R03346.
- H(+) + nicotinate + alpha-D-ribose 1-phosphate(2-) <-> beta-D-ribosylnicotinate + phosphate in the intracellular. Nicotinate D-ribonucleoside:orthophosphate ribosyltransferase (EC 2.4.2.1), encoded by ECMDS42_3741. KEGG R02295.
- H(+) + nicotinate beta-D-ribonucleotide + ATP <-> diphosphate(3-) + deamido-NAD(2-) in the intracellular. ATP:nicotinamide-nucleotide adenylyltransferase (EC 2.7.7.1, 2.7.7.18), encoded by ECMDS42_0500. KEGG R03005.
- H2O + ATP + deamido-NAD(2-) + L-glutamine zwitterion <-> H(+) + diphosphate(3-) + AMP + NAD(+) + L-glutamate in the intracellular. Deamido-NAD+:L-glutamine amido-ligase (AMP-forming) (EC 6.3.1.5, 6.3.5.1), encoded by ECMDS42_1415. KEGG R00257.
- H2O + NAD(+) <-> 2 H(+) + AMP + beta-nicotinamide D-ribonucleotide in the intracellular. NAD+ phosphohydrolase (EC 3.6.1.22, 3.6.1.9, 6.5.1.2), encoded by ECMDS42_3434. KEGG R00103.
- H(+) + ATP + beta-nicotinamide D-ribonucleotide <-> diphosphate(3-) + NAD(+) in the intracellular. ATP:nicotinamide-nucleotide adenylyltransferase (EC 2.7.7.1, 2.7.7.18), encoded by ECMDS42_0500. KEGG R00137.
- H(+) + NADP(+) + ADP <-> ATP + NAD(+) in the intracellular. ATP:NAD+ 2'-phosphotransferase (EC 2.7.1.23), encoded by ECMDS42_2158 or ECMDS42_1272 or ECMDS42_1273 or ECMDS42_3400. KEGG R00104.
- NADPH + NAD(+) <-> NADH(2-) + NADP(+) in the intracellular. NADPH:NAD+ oxidoreductase (EC 1.6.1.1, 1.6.1.2), encoded by ECMDS42_3400 or ECMDS42_1272 or ECMDS42_1273 or ECMDS42_2158. KEGG R00112.
- H(+) + nicotinate + 5-phosphoribosyl diphosphate <-> diphosphate(3-) + nicotinate beta-D-ribonucleotide in the intracellular. Nicotinate D-ribonucleotide:diphosphate phosphoribosyltransferase (EC 2.4.2.11), encoded by ECMDS42_0783. KEGG R01724.
- H2O + beta-nicotinamide D-ribonucleotide <-> beta-nicotinamide D-riboside + phosphate in the intracellular. Nicotinamide ribonucleotide phosphohydrolase (EC 3.1.3.5), encoded by ECMDS42_0379 or ECMDS42_1862 or ECMDS42_2249 or ECMDS42_3730. KEGG R02323.
- H(+) + nicotinamide + alpha-D-ribose 1-phosphate(2-) <-> beta-nicotinamide D-riboside + phosphate in the intracellular. N-Ribosylnicotinamide:orthophosphate ribosyltransferase (EC 2.4.2.1), encoded by ECMDS42_3741. KEGG R02294.
- H2O + nicotinamide <-> NH4(+) + nicotinate in the intracellular. Nicotinamide amidohydrolase (EC 3.5.1.19), encoded by ECMDS42_1443. KEGG R01268.
- Iminoaspartate + glycerone phosphate <-> 2 H2O + quinolinate(2-) + phosphate in the intracellular. glycerone phosphate:iminosuccinate alkyltransferase (cyclizing) (EC 2.5.1.72), encoded by ECMDS42_0600. KEGG R04292.